AGORA2 Escherichia albertii TW07627: Nucleotide salvage pathway
Organism: Escherichia albertii TW07627
4 reactions and 4 genes.

reaction | equation | compartment | EC | gene rule | PMID
Adenine Phosphoribosyltransferase | Adenine + 5-Phospho-alpha-D-ribose 1-diphosphate => AMP + Diphosphate | cytosol | 2.4.2.7, 2.4.2.8 | g.1841.peg.2481 | -
Guanine Phosphoribosyltransferase | Guanine + 5-Phospho-alpha-D-ribose 1-diphosphate => GMP + Diphosphate | cytosol | 2.4.2.22, 2.4.2.7, 2.4.2.8 | ((g.1841.peg.2702)) or ((g.1841.peg.2487)) | -
Hypoxanthine Phosphoribosyltransferase (Hypoxanthine) | Hypoxanthine + 5-Phospho-alpha-D-ribose 1-diphosphate => IMP + Diphosphate | cytosol | 2.4.2.8 | g.1841.peg.2702 | -
uracil phosphoribosyltransferase | 5-Phospho-alpha-D-ribose 1-diphosphate + uracil => Diphosphate + UMP | cytosol | 2.4.2.9 | g.1841.peg.436 | -

Genes: g.1841.peg.2481, g.1841.peg.2702, g.1841.peg.2487, g.1841.peg.436